GCA_001729785.1 (dienerlab/2026_strain_course): S-methyl-5'-thioadenosine degradation IV
Organism: an organism or community that the file does not name
4 reactions and 1 gene.

1. S-Adenosyl-L-homocysteine homocysteinylribohydrolase, EC 3.2.2.9
   H2O + S-Adenosyl-homocysteine <-> Adenine + S-Ribosylhomocysteine  (cytosol)
   Genes: CP017183_1_773

2. Methylthioadenosine methylthioribohydrolase, EC 3.2.2.9
   H2O + 5-Methylthioadenosine <-> Adenine + 5-Methylthio-D-ribose  (cytosol)
   Genes: CP017183_1_773

3. 5'-deoxyadenosine nuclosidase, EC 3.2.2.9
   H2O + 5'-Deoxyadenosine <-> Adenine + 5'-deoxyribose  (cytosol)
   Genes: CP017183_1_773

4. 5'-deoxyadenosine nuclosidase, EC 3.2.2.9
   H2O + 5'-Deoxyadenosine <-> Adenine + 5-Deoxy-D-ribose  (cytosol)
   Genes: CP017183_1_773